One subsystem of Polaromonas sp. JS666 (ModelSEED/ProjectNotebooks), a genome-scale metabolic model of Polaromonas sp. JS666: 18 reactions and 22 genes.
The model file names no subsystems; reactions are grouped by the subsystem or pathway that their identifiers have in BiGG, VMH, KEGG or MetaCyc, so a group may be only a fragment of its pathway.

1. Shikimate:NADP+ 5-oxidoreductase, EC 1.1.1.25, 1.1.1.282
   NADP + Shikimate <=> H+ + NADPH + 3-Dehydroshikimate  (cytosol)
   Genes: peg_1097 or peg_2757 or peg_1105 or peg_3318

2. ATP:shikimate 3-phosphotransferase, EC 2.7.1.71
   ATP + Shikimate <=> ADP + 3-phosphoshikimate  (cytosol)
   Genes: peg_220 or peg_3148

3. Phosphoenolpyruvate:3-phosphoshikimate, EC 2.5.1.19
   Phosphoenolpyruvate + 3-phosphoshikimate <=> H+ + 5-O--1-Carboxyvinyl-3-phosphoshikimate + Phosphate  (cytosol)
   Genes: peg_2816

4. 5-O-(1-Carboxyvinyl)-3-phosphoshikimate phosphate-lyase, EC 4.2.3.5
   5-O--1-Carboxyvinyl-3-phosphoshikimate => H+ + Phosphate + Chorismate  (cytosol)
   Genes: peg_2762

5. Chorismate pyruvate-lyase (amino-accepting), EC 4.1.3.27
   NH3 + Chorismate => H+ + Pyruvate + H2O + Anthranilate  (cytosol)
   Genes: peg_1059 and peg_1061

6. N-(5-Phospho-D-ribosyl)anthranilate:pyrophosphate, EC 2.4.2.18
   PRPP + Anthranilate => PPi + N-5-phosphoribosyl-anthranilate  (cytosol)
   Genes: peg_1056

7. N-(5-Phospho-beta-D-ribosyl)anthranilate ketol-isomerase, EC 5.3.1.24
   N-5-phosphoribosyl-anthranilate <=> 1-(2-carboxyphenylamino)-1-deoxyribulose 5-phosphate  (cytosol)
   Genes: peg_5157

8. 1-(2-Carboxyphenylamino)-1-deoxy-D-ribulose-5-phosphate, EC 4.1.1.48
   H+ + 1-(2-carboxyphenylamino)-1-deoxyribulose 5-phosphate => CO2 + H2O + Indoleglycerol phosphate  (cytosol)
   Genes: peg_1055

9. (1S,2R)-1-C-(indol-3-yl)glycerol 3-phosphate, EC 4.1.2.8, 4.2.1.20
   Indoleglycerol phosphate <=> indol + Glyceraldehyde3-phosphate  (cytosol)
   Genes: peg_5156 and peg_5155

10. L-Serine hydro-lyase (adding indoleglycerol-phosphate), EC 4.2.1.122, 4.2.1.20
   indol + L-Serine <=> H2O + L-Tryptophan  (cytosol)
   Genes: peg_5156 and peg_5155

11. Chorismate pyruvate-lyase (amino-accepting), EC 4.1.3.27
   L-Glutamine + Chorismate => H+ + Pyruvate + Anthranilate + L-Glutamate  (cytosol)
   Genes: peg_1059 and peg_1061

12. Chorismate pyruvatemutase, EC 5.4.99.5
   Chorismate => Prephenate  (cytosol)
   Genes: peg_2814

13. Prephenate hydro-lyase (decarboxylating), EC 4.2.1.51, 4.2.1.91
   H+ + Prephenate => CO2 + H2O + Phenylpyruvate  (cytosol)
   Genes: peg_4286 or peg_2814

14. Prephenate:NAD+ oxidoreductase(decarboxylating), EC 1.3.1.12
   NAD + Prephenate => p-hydroxyphenylpyruvate + CO2 + NADH  (cytosol)
   Genes: peg_2815

15. Prephenate:NADP+ oxidoreductase(decarboxylating), EC 1.3.1.13
   Prephenate + NADP => p-hydroxyphenylpyruvate + CO2 + NADPH  (cytosol)
   Genes: peg_2815

16. Phosphoenolpyruvate:D-erythrose-4-phosphate, EC 2.5.1.54, 4.1.2.15
   H2O + D-Erythrose4-phosphate + Phosphoenolpyruvate => H+ + DAHP + Phosphate  (cytosol)
   Genes: peg_3311 or peg_2548 or peg_2814

17. 2-Dehydro-3-deoxy-D-arabino-heptonate 7-phosphate phosphate-lyase, EC 4.2.3.4
   DAHP => H+ + 5-Dehydroquinate + Phosphate  (cytosol)
   Genes: peg_3147

18. 3-Dehydroquinate hydro-lyase, EC 4.2.1.10
   5-Dehydroquinate => H2O + 3-Dehydroshikimate  (cytosol)
   Genes: peg_1099

Genes: peg_1059, peg_1061, peg_1056, peg_1055, peg_5157, peg_4286, peg_2814, peg_2815, peg_2762, peg_5156, peg_5155, peg_1097, peg_2757, peg_1105, peg_3318, peg_220, peg_3148, peg_1099, peg_3147, peg_2816, peg_3311, peg_2548

Subsystem: Phenylalanine, tyrosine and tryptophan biosynthesis